One subsystem of PC (cumbof/muODE), a genome-scale metabolic model of an organism or community that the file does not name: 33 reactions and 2 genes.

1. Butanoate:CoA ligase (AMP-forming), EC 6.2.1.2, 6.2.1.3
   ATP + CoA + Butyrate -> H+ + AMP + PPi + Butyryl-CoA  (cytosol)
   Genes: CP102288_1_2608 or CP102288_1_2674

2. Palmitate:CoA ligase (AMP-forming), EC 6.2.1.2, 6.2.1.3
   ATP + CoA + Palmitate -> H+ + AMP + PPi + Palmitoyl-CoA  (cytosol)
   Genes: CP102288_1_2608 or CP102288_1_2674

3. FACOAL140(ISO), EC 6.2.1.2, 6.2.1.3
   ATP + CoA + fa1 -> AMP + PPi + fa1coa  (cytosol)
   Genes: CP102288_1_2608 or CP102288_1_2674

4. FACOAL150(anteiso), EC 6.2.1.2, 6.2.1.3
   ATP + CoA + fa4 -> AMP + PPi + fa4coa  (cytosol)
   Genes: CP102288_1_2608 or CP102288_1_2674

5. FACOAL150(ISO), EC 6.2.1.2, 6.2.1.3
   ATP + CoA + fa3 -> AMP + PPi + fa3coa  (cytosol)
   Genes: CP102288_1_2608 or CP102288_1_2674

6. FACOAL160(ISO), EC 6.2.1.2, 6.2.1.3
   ATP + CoA + fa6 -> AMP + PPi + fa6coa  (cytosol)
   Genes: CP102288_1_2608 or CP102288_1_2674

7. FACOAL170(anteiso), EC 6.2.1.2, 6.2.1.3
   ATP + CoA + fa12 -> AMP + PPi + fa12coa  (cytosol)
   Genes: CP102288_1_2608 or CP102288_1_2674

8. FACOAL170(ISO), EC 6.2.1.2, 6.2.1.3
   ATP + CoA + fa11 -> AMP + PPi + fa11coa  (cytosol)
   Genes: CP102288_1_2608 or CP102288_1_2674

9. acyl-coenzyme A ligase, EC 6.2.1.2, 6.2.1.3
   ATP + CoA + Myristic acid -> H+ + AMP + PPi + Myristoyl-CoA  (cytosol)
   Genes: CP102288_1_2608 or CP102288_1_2674

10. fatty-acid-CoA ligase (decanoate transport via vectoral Co-A coupling), EC 6.2.1.2, 6.2.1.3
   ATP [cytosol] + CoA [cytosol] + H+ [extracellular space] + Decanoate [extracellular space] -> 2 H+ [cytosol] + AMP [cytosol] + PPi [cytosol] + Decanoyl-CoA [cytosol]
   Genes: CP102288_1_2608 or CP102288_1_2674

11. fatty-acid-CoA ligase (dodecanoate transport via vectoral Co-A coupling), EC 6.2.1.2, 6.2.1.3
   ATP [cytosol] + CoA [cytosol] + H+ [extracellular space] + ddca [extracellular space] -> 2 H+ [cytosol] + AMP [cytosol] + PPi [cytosol] + Lauroyl-CoA [cytosol]
   Genes: CP102288_1_2608 or CP102288_1_2674

12. fatty-acid-CoA ligase (tetradecanoate transport via vectoral Co-A coupling), EC 6.2.1.2, 6.2.1.3
   ATP [cytosol] + CoA [cytosol] + H+ [extracellular space] + Myristic acid [extracellular space] -> 2 H+ [cytosol] + AMP [cytosol] + PPi [cytosol] + Myristoyl-CoA [cytosol]
   Genes: CP102288_1_2608 or CP102288_1_2674

13. fatty-acid-CoA ligase (tetradecenoate transport via vectoral Co-A coupling), EC 6.2.1.2, 6.2.1.3
   ATP [cytosol] + CoA [cytosol] + H+ [extracellular space] + tetradecenoate [extracellular space] -> H+ [cytosol] + AMP [cytosol] + PPi [cytosol] + Tetradecenoyl-CoA [cytosol]
   Genes: CP102288_1_2608 or CP102288_1_2674

14. fatty-acid-CoA ligase (hexadecanoate transport via vectoral Co-A coupling), EC 6.2.1.2, 6.2.1.3
   ATP [cytosol] + CoA [cytosol] + H+ [extracellular space] + Palmitate [extracellular space] -> 2 H+ [cytosol] + AMP [cytosol] + PPi [cytosol] + Palmitoyl-CoA [cytosol]
   Genes: CP102288_1_2608 or CP102288_1_2674

15. fatty-acid-CoA ligase (hexadecenoate transport via vectoral Co-A coupling), EC 6.2.1.2, 6.2.1.3
   ATP [cytosol] + CoA [cytosol] + H+ [extracellular space] + hexadecenoate [extracellular space] -> H+ [cytosol] + AMP [cytosol] + PPi [cytosol] + Hexadecenoyl-CoA [cytosol]
   Genes: CP102288_1_2608 or CP102288_1_2674

16. fatty-acid-CoA ligase (octadecanoate transport via vectoral Co-A coupling), EC 6.2.1.2, 6.2.1.3
   ATP [cytosol] + CoA [cytosol] + H+ [extracellular space] + ocdca [extracellular space] -> 2 H+ [cytosol] + AMP [cytosol] + PPi [cytosol] + strcoa [cytosol]
   Genes: CP102288_1_2608 or CP102288_1_2674

17. fatty-acid-CoA ligase (octadecenoate transport via vectoral Co-A coupling), EC 6.2.1.2, 6.2.1.3
   ATP [cytosol] + CoA [cytosol] + H+ [extracellular space] + octadecenoate [extracellular space] -> H+ [cytosol] + AMP [cytosol] + PPi [cytosol] + Octadecenoyl-CoA [cytosol]
   Genes: CP102288_1_2608 or CP102288_1_2674

18. fatty-acid-CoA ligase (hexanoate transport via vectoral Co-A coupling), EC 6.2.1.2, 6.2.1.3
   ATP [cytosol] + CoA [cytosol] + H+ [extracellular space] + Hexanoate [extracellular space] -> 2 H+ [cytosol] + AMP [cytosol] + PPi [cytosol] + Hexanoyl-CoA [cytosol]
   Genes: CP102288_1_2608 or CP102288_1_2674

19. fatty-acid-CoA ligase (octanoate transport via vectoral Co-A coupling), EC 6.2.1.2, 6.2.1.3
   ATP [cytosol] + CoA [cytosol] + H+ [extracellular space] + octanoate [extracellular space] -> 2 H+ [cytosol] + AMP [cytosol] + PPi [cytosol] + Octanoyl-CoA [cytosol]
   Genes: CP102288_1_2608 or CP102288_1_2674

20. octanoyl-CoA ligase, EC 6.2.1.2, 6.2.1.3
   ATP + CoA + octanoate -> H+ + AMP + PPi + Octanoyl-CoA  (cytosol)
   Genes: CP102288_1_2608 or CP102288_1_2674

21. fatty-acid--CoA ligase (octadecynoate), EC 6.2.1.2, 6.2.1.3
   ATP + CoA + octadecynoate -> AMP + PPi + Octadecynoyl-CoA  (cytosol)
   Genes: CP102288_1_2608 or CP102288_1_2674

22. acyl-coenzyme A ligase, EC 6.2.1.2, 6.2.1.3
   ATP + CoA + ocdca -> H+ + AMP + PPi + strcoa  (cytosol)
   Genes: CP102288_1_2608 or CP102288_1_2674

23. acyl-coenzyme A ligase, EC 6.2.1.2, 6.2.1.3
   ATP + CoA + ddca -> H+ + AMP + PPi + Lauroyl-CoA  (cytosol)
   Genes: CP102288_1_2608 or CP102288_1_2674

24. fatty-acid--CoA ligase (decanoate), peroxisomal, EC 6.2.1.2, 6.2.1.3
   ATP + CoA + Decanoate -> H+ + AMP + PPi + Decanoyl-CoA  (cytosol)
   Genes: CP102288_1_2608 or CP102288_1_2674

25. fatty-acid--CoA ligase (Iso-C16:1), EC 6.2.1.2, 6.2.1.3
   ATP + CoA + Fatty acid (Iso-C16:1) <-> H+ + AMP + PPi + Iso-C16:1 CoA  (cytosol)
   Genes: CP102288_1_2608 or CP102288_1_2674

26. fatty-acid--CoA ligase (anteiso-C17:1), EC 6.2.1.2, 6.2.1.3
   ATP + CoA + Fatty acid (Anteiso-C17:1) <-> H+ + AMP + PPi + Anteiso-C17:1 CoA  (cytosol)
   Genes: CP102288_1_2608 or CP102288_1_2674

27. fatty-acid--CoA ligase (Iso-C17:1), EC 6.2.1.2, 6.2.1.3
   ATP + CoA + Fatty acid (Iso-C17:1) <-> H+ + AMP + PPi + Iso-C17:1 CoA  (cytosol)
   Genes: CP102288_1_2608 or CP102288_1_2674

28. fatty-acid--CoA ligase (Iso-C14:0), EC 6.2.1.2, 6.2.1.3
   ATP + CoA + fa1 -> AMP + PPi + Iso-C14:0 CoA  (cytosol)
   Genes: CP102288_1_2608 or CP102288_1_2674

29. fatty-acid--CoA ligase (anteiso-C15:0), EC 6.2.1.2, 6.2.1.3
   ATP + CoA + fa4 -> AMP + PPi + Anteiso-C15:0 CoA  (cytosol)
   Genes: CP102288_1_2608 or CP102288_1_2674

30. fatty-acid--CoA ligase (Iso-C15:0), EC 6.2.1.2, 6.2.1.3
   ATP + CoA + fa3 -> AMP + PPi + Iso-C15:0 CoA  (cytosol)
   Genes: CP102288_1_2608 or CP102288_1_2674

31. fatty-acid--CoA ligase (Iso-C16:0), EC 6.2.1.2, 6.2.1.3
   ATP + CoA + fa6 -> AMP + PPi + Iso-C16:0 CoA  (cytosol)
   Genes: CP102288_1_2608 or CP102288_1_2674

32. fatty-acid--CoA ligase (Iso-C17:0), EC 6.2.1.2, 6.2.1.3
   ATP + CoA + fa11 -> AMP + PPi + Iso-C17:0 CoA  (cytosol)
   Genes: CP102288_1_2608 or CP102288_1_2674

33. acyl coa transferase (c18:1(c9)), EC 6.2.1.2, 6.2.1.3
   ATP + CoA + Oleate -> H+ + AMP + PPi + cis-octadec-9-enoyl-coa  (cytosol)
   Genes: CP102288_1_2608 or CP102288_1_2674

Genes: CP102288_1_2608, CP102288_1_2674

Subsystem: 6-gingerol analog biosynthesis (engineered)